# Cardiolipin Biosynthesis CL(14:1(9Z)/18:1(11Z)/18:3(9Z,12Z,15Z)/20:4(8Z,11Z,14Z,17Z)) (SMP0097520, PW098543)

Organism: Drosophila melanogaster
Category: Metabolic

## Summary
Cardiolipin (CL) is an important component of the inner mitochondrial membrane where it constitutes about 20% of the total lipid composition. It is essential for the optimal function of numerous enzymes that are involved in mitochondrial energy metabolism (Wikipedia). Cardiolipin biosynthesis occurs mainly in the mitochondria, but there also exists an alternative synthesis route for CDP-diacylglycerol that takes place in the endoplasmic reticulum. This second route may supplement this pathway. All membrane-localized enzymes are coloured dark green in the image. First, dihydroxyacetone phosphate (or glycerone phosphate) from glycolysis is used by the cytosolic enzyme glycerol-3-phosphate dehydrogenase [NAD(+)] to synthesize sn-glycerol 3-phosphate. Second, the mitochondrial outer membrane enzyme glycerol-3-phosphate acyltransferase esterifies an acyl-group to the sn-1 position of sn-glycerol 3-phosphate to form 1-acyl-sn-glycerol 3-phosphate (lysophosphatidic acid or LPA). Third, the enzyme 1-acyl-sn-glycerol-3-phosphate acyltransferase converts LPA into phosphatidic acid (PA or 1,2-diacyl-sn-glycerol 3-phosphate) by esterifying an acyl-group to the sn-2 position of the glycerol backbone. PA is then transferred to the inner mitochondrial membrane to continue cardiolipin synthesis. Fourth, magnesium-dependent phosphatidate cytidylyltransferase catalyzes the conversion of PA into CDP-diacylglycerol. Fifth, CDP-diacylglycerol--glycerol-3-phosphate 3-phosphatidyltransferase synthesizes phosphatidylglycerophosphate (PGP). Sixth, phosphatidylglycerophosphatase and protein-tyrosine phosphatase dephosphorylates PGP to form phosphatidylglycerol (PG). Last, cardiolipin synthase catalyzes the synthesis of cardiolipin by transferring a phosphatidyl group from a second CDP-diacylglycerol to PG. It requires a divalent metal cation cofactor.

## Reactions and transport
1. NADH + Dihydroxyacetone phosphate + Hydrogen Ion => NAD + Glycerol 3-phosphate; catalysed by Glycerol-3-phosphate dehydrogenase [NAD(+)], cytoplasmic (Gpdh)
2. Myristoleoyl-CoA + Glycerol 3-phosphate => Coenzyme A + LPA(14:1(9Z)/0:0); catalysed by BcDNA.GH07066 (mino)
3. LPA(14:1(9Z)/0:0) + cis-Vaccenoyl-CoA => Coenzyme A + PA(14:1(9Z)/18:1(11Z)); catalysed by 1-acyl-sn-glycerol-3-phosphate acyltransferase (Agpat1)
4. Transport: PA(14:1(9Z)/18:1(11Z)) [Mitochondrial Outer Membrane] => PA(14:1(9Z)/18:1(11Z)) [Mitochondrial Inner Membrane]
5. Cytidine triphosphate + PA(14:1(9Z)/18:1(11Z)) => CDP-DG(14:1(9Z)/18:1(11Z)) + Pyrophosphate; catalysed by Phosphatidate cytidylyltransferase (CdsA-RA); EC 2.7.7.41
6. CDP-DG(14:1(9Z)/18:1(11Z)) + Glycerol 3-phosphate => Cytidine monophosphate + PGP(14:1(9Z)/18:1(11Z)); catalysed by CDP-diacylglycerol--glycerol-3-phosphate 3-phosphatidyltransferase (PL D); EC 2.7.8.5
7. PGP(14:1(9Z)/18:1(11Z)) + Water => PG(14:1(9Z)/18:1(11Z)) + Phosphate; catalysed by Phosphatidylglycerophosphatase and protein-tyrosine phosphatase 1 (PTPMT1)
8. CDP-DG(18:3(9Z,12Z,15Z)/20:4(8Z,11Z,14Z,17Z)) + PG(14:1(9Z)/18:1(11Z)) => Cytidine monophosphate + CL(14:1(9Z)/18:1(11Z)/18:3(9Z,12Z,15Z)/20:4(8Z,11Z,14Z,17Z)); catalysed by Probable cardiolipin synthase (CMP-forming) (CLS)

## Linked pathways
Glycolysis via Dihydroxyacetone phosphate

## Proteins
Phosphatidate cytidylyltransferase (CdsA-RA, B6IDT4); BcDNA.GH07066 (mino, Q9Y137); 1-acyl-sn-glycerol-3-phosphate acyltransferase (Agpat1, Q9VYJ4); Glycerol-3-phosphate dehydrogenase [NAD(+)], cytoplasmic (Gpdh, Q9VML0); CDP-diacylglycerol--glycerol-3-phosphate 3-phosphatidyltransferase (PL D, Q9VE36); Phosphatidylglycerophosphatase and protein-tyrosine phosphatase 1 (PTPMT1, Q9VCI6); Probable cardiolipin synthase (CMP-forming) (CLS, Q9VBN4)

## Metabolites
CDP-DG(14:1(9Z)/18:1(11Z)); CDP-DG(18:3(9Z,12Z,15Z)/20:4(8Z,11Z,14Z,17Z)); CL(14:1(9Z)/18:1(11Z)/18:3(9Z,12Z,15Z)/20:4(8Z,11Z,14Z,17Z)); Coenzyme A; Cytidine monophosphate; Cytidine triphosphate; Dihydroxyacetone phosphate; Glycerol 3-phosphate; Hydrogen Ion; LPA(14:1(9Z)/0:0); Myristoleoyl-CoA; NAD; NADH; PA(14:1(9Z)/18:1(11Z)); PG(14:1(9Z)/18:1(11Z)); PGP(14:1(9Z)/18:1(11Z)); Phosphate; Pyrophosphate; Water; cis-Vaccenoyl-CoA